MetaCyc:tetrapyrrole biosynthesis I (from glutamate) in an organism or community that the file does not name
Subsystem of Model Exported from COBRA Toolbox (emilpaulitz/PCM), a genome-scale metabolic model of an organism or community that the file does not name. It holds 6 reactions and 5 genes.

1. (S)-4-Amino-5-oxopentanoate 4,5-aminomutase (R02272_EXP_1), EC 5.4.3.8
   S-4-Amino-5-oxopentanoate + 12.2231 prot_G00868 → 5-Aminolevulinate  (chloroplast)
   Genes: ATZin9_3G44250

2. porphobilinogen synthase (PPBS_h), EC 4.2.1.24
   2 5-Aminolevulinate + 0.671394 prot_G00323 → 2 H2O, water + H+, proton + Porphobilinogen  (chloroplast)
   Genes: ATZin9_1G61900

3. uroporphyrinogen I synthetase d0 (UBIS_h), EC 2.5.1.61
   H2O, water + 4 Porphobilinogen + 37.9278 prot_G01363 → Hydroxymethylbilane + 4 Ammonia  (chloroplast)
   Genes: ATZin9_5G16980

4. URO-synthase_d0 (UROS_h), EC 4.2.1.75
   Hydroxymethylbilane + 0.00887484 prot_G00579 → H2O, water + Uroporphyrinogen_III  (chloroplast)
   Genes: ATZin9_2G27070

5. URO-synthase_d0 (reversible) (UROS_h_REV), EC 4.2.1.75
   H2O, water + Uroporphyrinogen_III + 0.00887484 prot_G00579 → Hydroxymethylbilane  (chloroplast)
   Genes: ATZin9_2G27070

6. (S)-4-Amino-5-oxopentanoate 4,5-aminomutase (R02272_EXP_2), EC 5.4.3.8
   S-4-Amino-5-oxopentanoate + 12.2257 prot_G01556 → 5-Aminolevulinate  (chloroplast)
   Genes: ATZin9_5G61620

Genes: ATZin9_1G61900, ATZin9_3G44250, ATZin9_5G61620, ATZin9_5G16980, ATZin9_2G27070